ModelinRefCondition_2dhp (SystemsBioinformatics/cbmpy): Terpenoid backbone biosynthesis
Organism: an organism or community that the file does not name
3 reactions.
The model file names no subsystems; reactions are grouped by the subsystem or pathway that their identifiers have in BiGG, VMH, KEGG or MetaCyc, so a group may be only a fragment of its pathway.

1. 2C-methyl-D-erythritol 2,4 cyclodiphosphate dehydratase (MECDPDH_syn)
   NADPH + 2-C-methyl-D-erythritol 2,4-cyclodiphosphate -> H2O + NADP+ + 1-hydroxy-2-methyl-2-(E)-butenyl 4-diphosphate  (cytosol)

2. 1-hydroxy-2-methyl-2-(E)-butenyl 4-diphosphate reductase (ipdp) (IPDPS_syn), EC 1.17.1.2
   H+ + NADPH + 1-hydroxy-2-methyl-2-(E)-butenyl 4-diphosphate -> H2O + NADP+ + Isopentenyl diphosphate  (cytosol)

3. 1-hydroxy-2-methyl-2-(E)-butenyl 4-diphosphate reductase (dmpp) (DMPPS_syn), EC 1.17.1.2
   H+ + NADPH + 1-hydroxy-2-methyl-2-(E)-butenyl 4-diphosphate -> H2O + NADP+ + Dimethylallyl diphosphate  (cytosol)